One subsystem of Lactobacillus_apis_Hma11GF (mSoraya/microbial_interactions), a genome-scale metabolic model of Lactobacillus apis: 58 reactions and 21 genes.
The model file names no subsystems; reactions are grouped by the subsystem or pathway that their identifiers have in BiGG, VMH, KEGG or MetaCyc, so a group may be only a fragment of its pathway.

- 1,2-Diacyl-sn-glycerol (didodecanoyl, n-C12:0) [periplasm] → 1,2-Diacyl-sn-glycerol (didodecanoyl, n-C12:0) [cytosol]. 1,2 diacylglycerol transport via flipping (periplasm to cytoplasm, n-C12:0), no gene assigned.
- 1,2-Diacyl-sn-glycerol (ditetradecanoyl, n-C14:0) [periplasm] → 1,2-Diacyl-sn-glycerol (ditetradecanoyl, n-C14:0) [cytosol]. 1,2 diacylglycerol transport via flipping (periplasm to cytoplasm, n-C14:0), no gene assigned.
- 1,2-Diacyl-sn-glycerol (ditetradec-7-enoyl, n-C14:1) [periplasm] → 1,2-Diacyl-sn-glycerol (ditetradec-7-enoyl, n-C14:1) [cytosol]. 1,2 diacylglycerol transport via flipping (periplasm to cytoplasm, n-C14:1), no gene assigned.
- 1,2-Diacyl-sn-glycerol (dihexadecanoyl, n-C16:0) [periplasm] → 1,2-Diacyl-sn-glycerol (dihexadecanoyl, n-C16:0) [cytosol]. 1,2 diacylglycerol transport via flipping (periplasm to cytoplasm, n-C16:0), no gene assigned.
- 1,2-Diacyl-sn-glycerol (dihexadec-9-enoyl, n-C16:1) [periplasm] → 1,2-Diacyl-sn-glycerol (dihexadec-9-enoyl, n-C16:1) [cytosol]. 1,2 diacylglycerol transport via flipping (periplasm to cytoplasm, n-C16:1), no gene assigned.
- 1,2-Diacyl-sn-glycerol (dioctadecanoyl, n-C18:0) [periplasm] → 1,2-Diacyl-sn-glycerol (dioctadecanoyl, n-C18:0) [cytosol]. 1,2 diacylglycerol transport via flipping (periplasm to cytoplasm, n-C18:0), no gene assigned.
- 1,2-Diacyl-sn-glycerol (dioctadec-11-enoyl, n-C18:1) [periplasm] → 1,2-Diacyl-sn-glycerol (dioctadec-11-enoyl, n-C18:1) [cytosol]. 1,2 diacylglycerol transport via flipping (periplasm to cytoplasm, n-C18:1), no gene assigned.
- 2-Acyl-sn-glycero-3-phosphoethanolamine (n-C14:0) [periplasm] → 2-Acyl-sn-glycero-3-phosphoethanolamine (n-C14:0) [cytosol]. 2-Acyl-sn-glycero-3-phosphoethanolamine (n-C14:0) transporter via facilitated diffusion (periplasm), no gene assigned.
- 2-Acyl-sn-glycero-3-phosphoethanolamine (n-C14:1) [periplasm] → 2-Acyl-sn-glycero-3-phosphoethanolamine (n-C14:1) [cytosol]. 2-Acyl-sn-glycero-3-phosphoethanolamine (n-C14:1) transporter via facilitated diffusion (periplasm), no gene assigned.
- 2-Acyl-sn-glycero-3-phosphoethanolamine (n-C16:0) [periplasm] → 2-Acyl-sn-glycero-3-phosphoethanolamine (n-C16:0) [cytosol]. 2-Acyl-sn-glycero-3-phosphoethanolamine (n-C16:0) transporter via facilitated diffusion (periplasm), no gene assigned.
- 2-Acyl-sn-glycero-3-phosphoethanolamine (n-C16:1) [periplasm] → 2-Acyl-sn-glycero-3-phosphoethanolamine (n-C16:1) [cytosol]. 2-Acyl-sn-glycero-3-phosphoethanolamine (n-C16:1) transporter via facilitated diffusion (periplasm), no gene assigned.
- 2-Acyl-sn-glycero-3-phosphoethanolamine (n-C18:0) [periplasm] → 2-Acyl-sn-glycero-3-phosphoethanolamine (n-C18:0) [cytosol]. 2-Acyl-sn-glycero-3-phosphoethanolamine (n-C18:0) transporter via facilitated diffusion (periplasm), no gene assigned.
- 2-Acyl-sn-glycero-3-phosphoethanolamine (n-C18:1) [periplasm] → 2-Acyl-sn-glycero-3-phosphoethanolamine (n-C18:1) [cytosol]. 2-Acyl-sn-glycero-3-phosphoethanolamine (n-C18:1) transporter via facilitated diffusion (periplasm), no gene assigned.
- H+ [periplasm] + 3-Oxoadipate [periplasm] ⇌ H+ [cytosol] + 3-Oxoadipate [cytosol]. 3OXOADPt LPAREN pp RPAREN, no gene assigned.
- H+ [periplasm] + 4-Hydroxyphenylacetate [periplasm] → H+ [cytosol] + 4-Hydroxyphenylacetate [cytosol]. 4 hydroxyphenylacetate transport in via proton symport periplasm, encoded by WP_046306318.1.
- Adenosine [periplasm] + H+ [periplasm] ⇌ Adenosine [cytosol] + H+ [cytosol]. Adenosine transport in via proton symport (periplasm), no gene assigned.
- Aminoimidazole-riboside [periplasm] ⇌ Aminoimidazole-riboside [cytosol]. Aminoimidazole riboside facilitated transport periplasm, no gene assigned.
- L-Alanine [periplasm] + H+ [periplasm] → L-Alanine [cytosol] + H+ [cytosol]. L-alanine transport in via proton symport (periplasm), encoded by WP_046306075.1.
- Beta-Alanine [periplasm] + H+ [periplasm] → Beta-Alanine [cytosol] + H+ [cytosol]. Beta-alanine transport in via proton symport (periplasm), encoded by WP_046306075.1.
- ATP [cytosol] + H2O [cytosol] + Calcium [periplasm] → ADP [cytosol] + Calcium [cytosol] + H+ [cytosol] + Phosphate [cytosol]. Calcium transport via ABC system (periplasm) (EC 3.6.3.8), encoded by WP_046307021.1.
- Phosphoenolpyruvate [cytosol] + Cellobiose [extracellular space] → Pyruvate [cytosol] + 6pgg c [cytosol]. Cellobiose transport via PEPPyr PTS, encoded by (DKL56_RS02460 and WP_046306434.1 and WP_046307911.1) or (WP_046306262.1 and DKL56_RS02460 and WP_046306434.1 and WP_046306623.1 and WP_046307358.1).
- L-Carnitine [periplasm] + H+ [periplasm] ⇌ L-Carnitine [cytosol] + H+ [cytosol]. L-carnitine outward transport (H+ antiport), no gene assigned.
- ATP [cytosol] + L-Cysteine [cytosol] + H2O [cytosol] → ADP [cytosol] + H+ [cytosol] + Phosphate [cytosol] + L-Cysteine [periplasm]. L-cysteine export via ABC system (cytoplasm to periplasm) (EC 3.6.3.21), encoded by WP_046305837.1 and WP_046307691.1.
- Cytidine [periplasm] + H+ [periplasm] ⇌ Cytidine [cytosol] + H+ [cytosol]. Cytidine transport in via proton symport (periplasm), no gene assigned.
- D-Alanine [periplasm] + H+ [periplasm] → D-Alanine [cytosol] + H+ [cytosol]. D-alanine transport in via proton symport (periplasm), encoded by WP_046306075.1.
- H+ [periplasm] + D Arabinose [cytosol] → H+ [cytosol] + D Arabinose [periplasm]. D-arabinose transport via proton antiport (periplasm), encoded by WP_046306153.1.
- H+ [periplasm] + D-Serine [periplasm] → H+ [cytosol] + D-Serine [cytosol]. D-serine transport in via proton symport (periplasm), encoded by WP_046306075.1.
- GTP [cytosol] + H2O [cytosol] + Fe2+ [periplasm] → Fe2+ [cytosol] + GDP [cytosol] + H+ [cytosol] + Phosphate [cytosol]. Iron (II) transport via ABC system (GTP) (periplasm), encoded by WP_046306940.1.
- GTP [cytosol] + H2O [cytosol] + Fe3+ [periplasm] → Fe3+ [cytosol] + GDP [cytosol] + H+ [cytosol] + Phosphate [cytosol]. Iron (III) transport via ABC system (GTP) (periplasm), encoded by WP_046306940.1.
- ATP [cytosol] + Enterochelin [cytosol] + H2O [cytosol] → ADP [cytosol] + H+ [cytosol] + Phosphate [cytosol] + Enterochelin [periplasm]. Enterochelin transport2 via ABC system periplasm, encoded by WP_046305838.1.
- Fructoselysine [periplasm] + H+ [periplasm] → Fructoselysine [cytosol] + H+ [cytosol]. Fructoselysine transport via proton symport (periplasm), no gene assigned.
- Fumarate [periplasm] + 3 H+ [periplasm] → Fumarate [cytosol] + 3 H+ [cytosol]. Fumarate transport via proton symport (3 H) (periplasm), encoded by WP_046306582.1.
- Succinate [cytosol] + Fumarate [periplasm] ⇌ Fumarate [cytosol] + Succinate [periplasm]. Succinate:fumarate antiporter (periplasm), encoded by WP_046306582.1.
- ATP [cytosol] + H2O [cytosol] + Glycerophosphoglycerol [periplasm] → ADP [cytosol] + Glycerophosphoglycerol [cytosol] + H+ [cytosol] + Phosphate [cytosol]. Sn-glycerol-3-phosphoglycerol transport via ABC system (periplasm), no gene assigned.
- D-Glucose [periplasm] + H+ [periplasm] → D-Glucose [cytosol] + H+ [cytosol]. D-glucose transport in via proton symport (periplasm), encoded by WP_046307814.1.
- Glycine [periplasm] + H+ [periplasm] → Glycine [cytosol] + H+ [cytosol]. Glycine transport in via proton symport (periplasm), encoded by WP_046306075.1.
- H2O [periplasm] ⇌ H2O [cytosol]. H2O transport via diffusion (periplasm), spontaneous (no gene).
- Phosphoenolpyruvate [cytosol] + 2(alpha-D-Mannosyl)-D-glycerate [periplasm] → 2(alpha-D-Mannosyl-6-phosphate)-D-glycerate [cytosol] + Pyruvate [cytosol]. 2-O-alpha-mannosyl-D-glycerate transport via PEP:Pyr PTS (periplasm), no gene assigned.
- Melibiose [cytosol] + H+ [periplasm] → H+ [cytosol] + Melibiose [periplasm]. Melibiose transport in via antiport (periplasm), no gene assigned.
- ATP [cytosol] + H2O [cytosol] + L-Methionine [periplasm] → ADP [cytosol] + H+ [cytosol] + L-Methionine [cytosol] + Phosphate [cytosol]. L-methionine transport via ABC system (periplasm), encoded by WP_046306989.1 and WP_046307519.1.
- ATP [cytosol] + H2O [cytosol] + 1,2-didodecanoyl-sn-glycerol 3-phosphate [cytosol] → ADP [cytosol] + H+ [cytosol] + Phosphate [cytosol] + 1,2-didodecanoyl-sn-glycerol 3-phosphate [periplasm]. Phosphatidate transport via ABC system (n-C12:0, periplasm), encoded by WP_046306335.1.
- ATP [cytosol] + H2O [cytosol] + 1,2-ditetradecanoyl-sn-glycerol 3-phosphate [cytosol] → ADP [cytosol] + H+ [cytosol] + Phosphate [cytosol] + 1,2-ditetradecanoyl-sn-glycerol 3-phosphate [periplasm]. Phosphatidate transport via ABC system (n-C14:0, periplasm), encoded by WP_046306335.1.
- ATP [cytosol] + H2O [cytosol] + 1,2-ditetradec-7-enoyl-sn-glycerol 3-phosphate [cytosol] → ADP [cytosol] + H+ [cytosol] + Phosphate [cytosol] + 1,2-ditetradec-7-enoyl-sn-glycerol 3-phosphate [periplasm]. Phosphatidate transport via ABC system (n-C14:1, periplasm), encoded by WP_046306335.1.
- ATP [cytosol] + H2O [cytosol] + 1,2-dihexadecanoyl-sn-glycerol 3-phosphate [cytosol] → ADP [cytosol] + H+ [cytosol] + Phosphate [cytosol] + 1,2-dihexadecanoyl-sn-glycerol 3-phosphate [periplasm]. Phosphatidate transport via ABC system (n-C16:0, periplasm), encoded by WP_046306335.1.
- ATP [cytosol] + H2O [cytosol] + 1,2-dihexadec-9-enoyl-sn-glycerol 3-phosphate [cytosol] → ADP [cytosol] + H+ [cytosol] + Phosphate [cytosol] + 1,2-dihexadec-9-enoyl-sn-glycerol 3-phosphate [periplasm]. Phosphatidate transport via ABC system (n-C16:1, periplasm), encoded by WP_046306335.1.
- ATP [cytosol] + H2O [cytosol] + 1,2-dioctadecanoyl-sn-glycerol 3-phosphate [cytosol] → ADP [cytosol] + H+ [cytosol] + Phosphate [cytosol] + 1,2-dioctadecanoyl-sn-glycerol 3-phosphate [periplasm]. Phosphatidate transport via ABC system (n-C18:0, periplasm), encoded by WP_046306335.1.
- ATP [cytosol] + H2O [cytosol] + 1,2-dioctadec-11-enoyl-sn-glycerol 3-phosphate [cytosol] → ADP [cytosol] + H+ [cytosol] + Phosphate [cytosol] + 1,2-dioctadec-11-enoyl-sn-glycerol 3-phosphate [periplasm]. Phosphatidate transport via ABC system (n-C18:1, periplasm), encoded by WP_046306335.1.
- ATP [cytosol] + H2O [cytosol] + Phosphatidylethanolamine (ditetradecanoyl, n-C14:0) [cytosol] → ADP [cytosol] + H+ [cytosol] + Phosphate [cytosol] + Phosphatidylethanolamine (ditetradecanoyl, n-C14:0) [periplasm]. Phosphatidylethanolamine transport via ABC system (n-C14:0, periplasm), encoded by WP_046306335.1.
- ATP [cytosol] + H2O [cytosol] + Phosphatidylethanolamine (ditetradec-7-enoyl, n-C14:1) [cytosol] → ADP [cytosol] + H+ [cytosol] + Phosphate [cytosol] + Phosphatidylethanolamine (ditetradec-7-enoyl, n-C14:1) [periplasm]. Phosphatidylethanolamine transport via ABC system (n-C14:1, periplasm), encoded by WP_046306335.1.
- ATP [cytosol] + H2O [cytosol] + Phosphatidylethanolamine (dihexadecanoyl, n-C16:0) [cytosol] → ADP [cytosol] + H+ [cytosol] + Phosphate [cytosol] + Phosphatidylethanolamine (dihexadecanoyl, n-C16:0) [periplasm]. Phosphatidylethanolamine transport via ABC system (n-C16:0, periplasm), encoded by WP_046306335.1.
- ATP [cytosol] + H2O [cytosol] + Phosphatidylethanolamine (dihexadec-9enoyl, n-C16:1) [cytosol] → ADP [cytosol] + H+ [cytosol] + Phosphate [cytosol] + Phosphatidylethanolamine (dihexadec-9enoyl, n-C16:1) [periplasm]. Phosphatidylethanolamine transport via ABC system (n-C16:1, periplasm), encoded by WP_046306335.1.
- ATP [cytosol] + H2O [cytosol] + Phosphatidylethanolamine (dioctadecanoyl, n-C18:0) [cytosol] → ADP [cytosol] + H+ [cytosol] + Phosphate [cytosol] + Phosphatidylethanolamine (dioctadecanoyl, n-C18:0) [periplasm]. Phosphatidylethanolamine transport via ABC system (n-C18:0, periplasm), encoded by WP_046306335.1.
- ATP [cytosol] + H2O [cytosol] + Phosphatidylethanolamine (dioctadec-11-enoyl, n-C18:1) [cytosol] → ADP [cytosol] + H+ [cytosol] + Phosphate [cytosol] + Phosphatidylethanolamine (dioctadec-11-enoyl, n-C18:1) [periplasm]. Phosphatidylethanolamine transport via ABC system (n-C18:1, periplasm), encoded by WP_046306335.1.
- ATP [cytosol] + H2O [cytosol] + Putrescine [periplasm] → ADP [cytosol] + H+ [cytosol] + Phosphate [cytosol] + Putrescine [cytosol]. Putrescine transport via ABC system (periplasm) (EC 3.6.3.31), encoded by WP_046307956.1.
- Ornithine [cytosol] + Putrescine [periplasm] ⇌ Putrescine [cytosol] + Ornithine [periplasm]. Putrescine/ornithine antiporter (periplasm), no gene assigned.
- ATP [cytosol] + H2O [cytosol] + Salmochelin-S4 [cytosol] → ADP [cytosol] + H+ [cytosol] + Phosphate [cytosol] + Salmochelin-S4 [periplasm]. Salmochelin S4 transport via ABC system periplasm, encoded by WP_046305838.1.
- ATP [cytosol] + Reduced glutathione [cytosol] + H2O [cytosol] → ADP [cytosol] + H+ [cytosol] + Phosphate [cytosol] + Reduced glutathione [periplasm]. Glutathione export via ABC system (cytoplasm to periplasm), encoded by WP_046307080.1 or (WP_046305837.1 and WP_046307691.1).
- ATP [cytosol] + H2O [cytosol] + Reduced glutathione [periplasm] → ADP [cytosol] + Reduced glutathione [cytosol] + H+ [cytosol] + Phosphate [cytosol]. Reduced glutathione via ABC system (periplasm), no gene assigned.

Genes: WP_046306318.1, WP_046306075.1, WP_046307021.1, DKL56_RS02460, WP_046306434.1, WP_046307911.1, WP_046306262.1, WP_046306623.1, WP_046307358.1, WP_046305837.1, WP_046307691.1, WP_046306153.1, WP_046306940.1, WP_046305838.1, WP_046306582.1, WP_046307814.1, WP_046307080.1, WP_046306989.1, WP_046307519.1, WP_046306335.1, WP_046307956.1

Subsystem: Transport, Inner Membrane